One subsystem of Setaria_italica_SEED_model (dengxiao01/model_contorl), a genome-scale metabolic model of Setaria italica: 4 reactions and 3 genes.
The model file names no subsystems; reactions are grouped by the subsystem or pathway that their identifiers have in BiGG, VMH, KEGG or MetaCyc, so a group may be only a fragment of its pathway.

1. Sulfite:oxygen oxidoreductase, EC 1.8.3.1
   H2O + O2 + Sulfite -> H2O2 + Sulfate + H+  (peroxisome_0)
   Genes: Si022247m or Si013470m

2. AMP sulfite glutathione disulfide oxidoreductase adenosine 5 phosphosulfate forming, EC 1.8.4.9
   2 GSH + APS -> AMP + H+ + Sulfite + Oxidized glutathione  (cytosol_0)
   Genes: Si029784m

3. Sulfite:oxygen oxidoreductase, EC 1.8.3.1
   H2O + O2 + Sulfite -> H2O2 + Sulfate + H+  (cytosol_0)
   Genes: Si022247m or Si013470m

4. AMP sulfite glutathione disulfide oxidoreductase adenosine 5 phosphosulfate forming d0, EC 1.8.4.9
   2 GSH + APS -> AMP + H+ + Sulfite + Oxidized glutathione  (stroma_0)
   Genes: Si029784m

Genes: Si022247m, Si013470m, Si029784m

Subsystem: Sulfur metabolism